# Glycolysis / Gluconeogenesis - Lactococcus lactis subsp. cremoris SK11
KEGG pathway llc00010
Organism: Lactococcus lactis subsp. cremoris SK11 (Prokaryotes > Bacteria > Bacilli > Lactococcus)
Derived from the reference map by orthology, which does not show that the pathway is active here.
Class: Metabolism > Carbohydrate metabolism

[Glycolysis (Embden-Meyerhof pathway), glucose => pyruvate (module M00001, complete in this genome)]
Step 1: alpha-D-Glucose => alpha-D-Glucose 6-phosphate. ATP + alpha-D-Glucose <=> ADP + alpha-D-Glucose 6-phosphate (R01786, EC 2.7.1.2). Catalysed by glucokinase: LACR_2309.
Step 2: alpha-D-Glucose 6-phosphate <=> D-Fructose 6-phosphate (R13199, EC 5.3.1.9). Catalysed by glucose-6-phosphate isomerase: LACR_2470.
Step 3: D-Fructose 6-phosphate => D-Fructose 1,6-bisphosphate. ATP + D-Fructose 6-phosphate <=> ADP + D-Fructose 1,6-bisphosphate (R00756, EC 2.7.1.11). Catalysed by 6-phosphofructokinase 1: LACR_1457.
Step 4: D-Fructose 1,6-bisphosphate <=> Glycerone phosphate + D-Glyceraldehyde 3-phosphate (R01068, EC 4.1.2.13). Catalysed by fructose-bisphosphate aldolase, class II: LACR_2168.
Step 5: Glycerone phosphate <=> D-Glyceraldehyde 3-phosphate. D-Glyceraldehyde 3-phosphate <=> Glycerone phosphate (R01015, EC 5.3.1.1). Catalysed by triosephosphate isomerase (TIM): LACR_1244.
Step 6: D-Glyceraldehyde 3-phosphate <=> 3-Phospho-D-glyceroyl phosphate. D-Glyceraldehyde 3-phosphate + Orthophosphate + NAD+ <=> 3-Phospho-D-glyceroyl phosphate + NADH + H+ (R01061, EC 1.2.1.12). Catalysed by glyceraldehyde 3-phosphate dehydrogenase (phosphorylating): LACR_2555, LACR_0580.
Step 7: 3-Phospho-D-glyceroyl phosphate <=> 3-Phospho-D-glycerate. ATP + 3-Phospho-D-glycerate <=> ADP + 3-Phospho-D-glyceroyl phosphate (R01512, EC 2.7.2.3). Catalysed by phosphoglycerate kinase: LACR_0248.
Step 8: 3-Phospho-D-glycerate <=> 2-Phospho-D-glycerate. 2-Phospho-D-glycerate <=> 3-Phospho-D-glycerate (R01518, EC 5.4.2.11). Catalysed by 2,3-bisphosphoglycerate-dependent phosphoglycerate mutase: LACR_0382, LACR_1875.
Step 9: 2-Phospho-D-glycerate <=> Phosphoenolpyruvate. 2-Phospho-D-glycerate <=> Phosphoenolpyruvate + H2O (R00658, EC 4.2.1.11). Catalysed by enolase 1/2/3: LACR_0283, LACR_0668.
Step 10: Phosphoenolpyruvate => Pyruvate. ATP + Pyruvate <=> ADP + Phosphoenolpyruvate (R00200, EC 2.7.1.40). Catalysed by pyruvate kinase: LACR_1456.

[Pyruvate oxidation, pyruvate => acetyl-CoA (module M00307, complete in this genome)]
Step 1: Pyruvate + Thiamin diphosphate => 2-(alpha-Hydroxyethyl)thiamine diphosphate. Pyruvate + Thiamin diphosphate <=> 2-(alpha-Hydroxyethyl)thiamine diphosphate + CO2 (R00014, EC 1.2.4.1). Catalysed by pyruvate dehydrogenase E1 component subunit alpha: LACR_0051; pyruvate dehydrogenase E1 component subunit beta: LACR_0050.
Step 2: 2-(alpha-Hydroxyethyl)thiamine diphosphate + Enzyme N6-(lipoyl)lysine <=> [Dihydrolipoyllysine-residue acetyltransferase] S-acetyldihydrolipoyllysine + Thiamin diphosphate (R03270, EC 1.2.4.1). Catalysed by pyruvate dehydrogenase E1 component subunit alpha: LACR_0051; pyruvate dehydrogenase E1 component subunit beta: LACR_0050.
Step 3: [Dihydrolipoyllysine-residue acetyltransferase] S-acetyldihydrolipoyllysine <=> Acetyl-CoA + Enzyme N6-(dihydrolipoyl)lysine. Acetyl-CoA + Enzyme N6-(dihydrolipoyl)lysine <=> CoA + [Dihydrolipoyllysine-residue acetyltransferase] S-acetyldihydrolipoyllysine (R02569, EC 2.3.1.12). Catalysed by pyruvate dehydrogenase E2 component (dihydrolipoyllysine-residue acetyltransferase): LACR_0049.
  Alternative to steps 1-3: Pyruvate => Acetyl-CoA. Pyruvate + CoA + NAD+ <=> Acetyl-CoA + CO2 + NADH + H+ (R00209, EC 1.2.1.104). Catalysed by pyruvate dehydrogenase E1 component subunit alpha: LACR_0051; pyruvate dehydrogenase E1 component subunit beta: LACR_0050; dihydrolipoyl dehydrogenase: LACR_0048; pyruvate dehydrogenase E2 component (dihydrolipoyllysine-residue acetyltransferase): LACR_0049. Alternatively: 2 Reduced ferredoxin + Acetyl-CoA + CO2 + 2 H+ <=> 2 Oxidized ferredoxin + Pyruvate + CoA (R01196, EC 1.2.7.1). Catalysed by pyruvate-ferredoxin/flavodoxin oxidoreductase: LACR_0475. Alternatively: Pyruvate + CoA + Oxidized flavodoxin <=> Acetyl-CoA + CO2 + Reduced flavodoxin (R10866, EC 1.2.8.1). Catalysed by pyruvate-ferredoxin/flavodoxin oxidoreductase: LACR_0475.
Step 4: Enzyme N6-(dihydrolipoyl)lysine <=> Enzyme N6-(lipoyl)lysine. Enzyme N6-(dihydrolipoyl)lysine + NAD+ <=> Enzyme N6-(lipoyl)lysine + NADH + H+ (R07618, EC 1.8.1.4). Catalysed by dihydrolipoyl dehydrogenase: LACR_0048.

[Further reactions]
  alpha-D-Glucose <=> beta-D-Glucose (R01602, EC 5.1.3.3). Catalysed by aldose 1-epimerase: LACR_2245, LACR_1593.
  beta-D-Glucose => beta-D-Glucose 6-phosphate. ATP + beta-D-Glucose <=> ADP + beta-D-Glucose 6-phosphate (R01600, EC 2.7.1.2). Catalysed by glucokinase: LACR_2309.
  alpha-D-Glucose 6-phosphate <=> beta-D-Glucose 6-phosphate (R02739, EC 5.3.1.9). Catalysed by glucose-6-phosphate isomerase: LACR_2470.
  alpha-D-Glucose 6-phosphate <=> beta-D-Fructose 6-phosphate (R02740, EC 5.3.1.9). Catalysed by glucose-6-phosphate isomerase: LACR_2470.
  (S)-Lactate <=> Pyruvate. (S)-Lactate + NAD+ <=> Pyruvate + NADH + H+ (R00703, EC 1.1.1.27). Catalysed by L-lactate dehydrogenase: LACR_0421, LACR_1455, LACR_1239, LACR_0510.
  Ethanol <=> Acetaldehyde. Ethanol + NAD+ <=> Acetaldehyde + NADH + H+ (R00754, EC 1.1.1.1). Catalysed by alcohol dehydrogenase: LACR_1641; acetaldehyde dehydrogenase / alcohol dehydrogenase: LACR_2457; alcohol dehydrogenase, propanol-preferring: LACR_1990.
  D-Glucose 1-phosphate => alpha-D-Glucose. D-Glucose 1-phosphate + H2O <=> alpha-D-Glucose + Orthophosphate (R00947, EC 3.1.3.10). Catalysed by glucose-1-phosphatase: LACR_0096.
  D-Glucose => alpha-D-Glucose 6-phosphate. Protein N(pi)-phospho-L-histidine + D-Glucose <=> Protein histidine + alpha-D-Glucose 6-phosphate (R02738, EC 2.7.1.199). Catalysed by sugar PTS system EIIA component: LACR_0481.
  Salicin => Salicin 6-phosphate. Protein N(pi)-phospho-L-histidine + Salicin <=> Protein histidine + Salicin 6-phosphate (R04394, EC 2.7.1.-). Catalysed by sugar PTS system EIIA component: LACR_0481.
  Salicin 6-phosphate => beta-D-Glucose 6-phosphate. Salicin 6-phosphate + H2O <=> Salicyl alcohol + beta-D-Glucose 6-phosphate (R05134, EC 3.2.1.86). Catalysed by 6-phospho-beta-glucosidase: LACR_1637, LACR_0469, LACR_0184, LACR_0878, LACR_1473, LACR_1544, LACR_1586.
  Arbutin => Arbutin 6-phosphate. Protein N(pi)-phospho-L-histidine + Arbutin <=> Protein histidine + Arbutin 6-phosphate (R05132, EC 2.7.1.-). Catalysed by sugar PTS system EIIA component: LACR_0481.
  Arbutin 6-phosphate => beta-D-Glucose 6-phosphate. Arbutin 6-phosphate + H2O <=> Hydroquinone + beta-D-Glucose 6-phosphate (R05133, EC 3.2.1.86). Catalysed by 6-phospho-beta-glucosidase: LACR_1637, LACR_0469, LACR_0184, LACR_0878, LACR_1473, LACR_1544, LACR_1586.

[Modules complete in this genome]
  Glycolysis, core module involving three-carbon compounds (M00002)
  Glycolysis (Embden-Meyerhof pathway), glucose => pyruvate (M00001)
  Pyruvate oxidation, pyruvate => acetyl-CoA (M00307)
